Fructose and mannose metabolism in Escherichia coli O104:H4 str. 2011C-3493
Subsystem of KBase model GCF_000299455.1, a genome-scale metabolic model of Escherichia coli O104:H4 str. 2011C-3493. It holds 13 reactions and 13 genes.
The model file names no subsystems; reactions are grouped by the subsystem or pathway that their identifiers have in BiGG, VMH, KEGG or MetaCyc, so a group may be only a fragment of its pathway.

1. ATP:D-fructose-1-phosphate 6-phosphotransferase (rxn01492_c0), EC 2.7.1.56
   ATP + D-fructose-1-phosphate ⇌ ADP + H+ + D-fructose-1,6-bisphosphate  (cytosol)
   Genes: O3K_08605
   KEGG R02071

2. D-sorbitol-6-phosphate:NAD 2-oxidoreductase (rxn03886_c0), EC 1.1.1.140
   NAD + Sorbitol 6-phosphate ⇌ NADH + H+ + D-fructose-6-phosphate  (cytosol)
   Genes: O3K_06050
   KEGG R07133

3. D-Fructose 1-phosphate D-glyceraldehyde-3-phosphate-lyase (rxn01870_c0), EC 4.1.2.13
   D-fructose-1-phosphate ⇌ Glycerone-phosphate + D-Glyceraldehyde  (cytosol)
   Genes: O3K_04845
   KEGG R02568

4. L-Fuculose-1-phosphate lactaldehyde-lyase (rxn01620_c0), EC 4.1.2.17
   L-Fuculose1-phosphate ⇌ Glycerone-phosphate + L-Lactaldehyde  (cytosol)
   Genes: O3K_05495
   KEGG R02262

5. L-Rhamnulose-1-phosphate lactaldehyde-lyase (rxn01621_c0), EC 4.1.2.19
   L-Rhamnulose 1-phosphate ⇌ Glycerone-phosphate + L-Lactaldehyde  (cytosol)
   Genes: O3K_24355
   KEGG R02263

6. GDP-L-fucose:NADP+ 4-oxidoreductase (3,5-epimerizing) (rxn03962_c0), EC 1.1.1.271
   NADP + GDP-L-fucose ⇌ NADPH + H+ + GDP-4-dehydro-D-rhamnose  (cytosol)
   Genes: O3K_09165
   KEGG R05692

7. L-fucose aldose-ketose-isomerase (rxn02263_c0), EC 5.3.1.25, 5.3.1.3
   L-Fucose ⇌ L-Fuculose  (cytosol)
   Genes: O3K_05485
   KEGG R03163

8. ATP:L-fuculose 1-phosphotransferase (rxn02319_c0), EC 2.7.1.51
   ATP + L-Fuculose ⇌ ADP + H+ + L-Fuculose1-phosphate  (cytosol)
   Genes: O3K_05480
   KEGG R03241

9. L-Rhamnose ketol-isomerase (rxn01761_c0), EC 5.3.1.14
   L-Rhamnose ⇌ L-Rhamnulose  (cytosol)
   Genes: O3K_24350
   KEGG R02437

10. ATP:L-rhamnulose 1-phosphotransferase (rxn02161_c0), EC 2.7.1.5
   ATP + L-Rhamnulose ⇌ ADP + H+ + L-Rhamnulose 1-phosphate  (cytosol)
   Genes: O3K_24345
   KEGG R03014

11. D-Mannose 6-phosphate 1,6-phosphomutase (rxn01329_c0), EC 5.4.2.8
   D-mannose-6-phosphate ⇌ D-Mannose1-phosphate  (cytosol)
   Genes: O3K_09185
   KEGG R01818

12. GDP:D-mannose-1-phosphate guanylyltransferase (rxn00640_c0), EC 2.7.7.22
   GDP + D-Mannose1-phosphate ⇌ Phosphate + GDP-mannose  (cytosol)
   Genes: O3K_09180
   KEGG R00883

13. GDP-mannose 4,6-hydro-lyase (GDP-4-dehydro-6-deoxy-D-mannose-forming) (rxn00642_c0), EC 4.2.1.47
   GDP-mannose → H2O + GDP-4-dehydro-D-rhamnose  (cytosol)
   Genes: O3K_09160
   KEGG R00888